One subsystem of AGORA2 Helicobacter pylori GAM115Ai, a genome-scale metabolic model of Helicobacter pylori GAM115Ai, version 2.01: 7 reactions and 10 genes.
Reactions are grouped by the subsystem they have in other AGORA2 strains.

reaction | equation | compartment | EC | gene rule | PMID
hydroxyethylthiazole kinase | 4-Methyl-5-(2-hydroxyethyl)-thiazole + ATP → 4-Methyl-5-(2-phosphoethyl)-thiazole + ADP + H+ | cytoplasm | 2.7.1.50 | WP_001932839.1 or HMPREF1397_RS07580 | -
thiamine-phosphate diphosphorylase | 2-Methyl-4-amino-5-hydroxymethylpyrimidine diphosphate + 4-Methyl-5-(2-phosphoethyl)-thiazole + H+ → Diphosphate + Thiamin monophosphate | cytoplasm | 2.5.1.3 | HMPREF1397_RS07590 | -
Thiamine-phosphate diphosphorylase | 2-Methyl-4-amino-5-hydroxymethylpyrimidine diphosphate + 4-Methyl-5-[2-(phosphonooxy)ethyl]-1,3-thiazole-2-carboxylate + 2 H+ ⇌ CO2 + Diphosphate + Thiamin monophosphate | cytoplasm | - | 1159025.3.1596_5.peg | -
hydroxymethylpyrimidine kinase (ATP) | 4-Amino-5-hydroxymethyl-2-methylpyrimidine + ATP → 4-Amino-2-methyl-5-phosphomethylpyrimidine + ADP + H+ | cytoplasm | 2.7.1.49 | HMPREF1397_RS07585 | -
phosphomethylpyrimidine kinase | 4-Amino-2-methyl-5-phosphomethylpyrimidine + ATP → 2-Methyl-4-amino-5-hydroxymethylpyrimidine diphosphate + ADP | cytoplasm | 2.7.4.7 | 1159025.3.1595_18.peg | -
thiazole phosphate synthesis | ATP + L-cysteine + 1-deoxy-D-xylulose 5-phosphate + L-tyrosine → 4-Hydroxy-benzyl alcohol + 4-Methyl-5-(2-phosphoethyl)-thiazole + L-alanine + AMP + CO2 + H2O + H+ + Diphosphate | cytoplasm | - | (HMPREF1397_RS09655 or HMPREF1397_RS03430) and HMPREF1397_RS07740 and unknown genes | -
Thiamin Pyrophosphokinase (Ec 2.7.6.2) | ATP + Thiamin → AMP + H+ + Thiamine diphosphate | cytoplasm | 2.7.6.2 | HMPREF1397_RS04655 | -

Genes: WP_001932839.1, HMPREF1397_RS07580, HMPREF1397_RS07585, 1159025.3.1595_18.peg, HMPREF1397_RS09655, HMPREF1397_RS03430, HMPREF1397_RS07740, HMPREF1397_RS04655, HMPREF1397_RS07590, 1159025.3.1596_5.peg

Subsystem: Thiamine metabolism